One subsystem of E. coli iJR904 (bioasp/meneco-pp), a genome-scale metabolic model of an organism or community that the file does not name: 154 reactions.
The model file names no subsystems; reactions are grouped by the subsystem or pathway that their identifiers have in BiGG, VMH, KEGG or MetaCyc, so a group may be only a fragment of its pathway.

1. (R)-Propane-1,2-diol transport via diffusion (extracellular to periplasm)
   (R)-Propane-1,2-diol [extraorganism] <=> (R)-Propane-1,2-diol [periplasm]

2. (S)-Propane-1,2-diol transport via diffusion (extracellular to periplasm)
   (S)-Propane-1,2-diol [extraorganism] <=> (S)-Propane-1,2-diol [periplasm]

3. 23cAMP transport via diffusion (extracellular to periplasm)
   2',3'-Cyclic AMP [extraorganism] <=> 2',3'-Cyclic AMP [periplasm]

4. 23cCMP transport via diffusion (extracellular to periplasm)
   2',3'-Cyclic CMP [extraorganism] <=> 2',3'-Cyclic CMP [periplasm]

5. 23cGMP transport via diffusion (extracellular to periplasm)
   2',3'-Cyclic GMP [extraorganism] <=> 2',3'-Cyclic GMP [periplasm]

6. 23cUMP transport via diffusion (extracellular to periplasm)
   2',3'-Cyclic UMP [extraorganism] <=> 2',3'-Cyclic UMP [periplasm]

7. 2,3-diaminopropionate transport via diffusion
   2,3-diaminopropionate [extraorganism] <=> 2,3-diaminopropionate [periplasm]

8. Meso-2,6-Diaminoheptanedioate transport via diffusion (extracellular to periplasm)
   Meso-2,6-Diaminoheptanedioate [extraorganism] <=> Meso-2,6-Diaminoheptanedioate [periplasm]

9. Dihydroxyphenylacetaldehyde transport via diffusion (extracellular to periplasm)
   3,4-Dihydroxyphenylacetaldehyde [extraorganism] <=> 3,4-Dihydroxyphenylacetaldehyde [periplasm]

10. 3AMP transport via diffusion (extracellular to periplasm)
   3 AMP C10H12N5O7P [extraorganism] <=> 3 AMP C10H12N5O7P [periplasm]

11. 3GMP transport via diffusion (extracellular to periplasm)
   Guanosine 3 phosphate C10H12N5O8P [extraorganism] <=> Guanosine 3 phosphate C10H12N5O8P [periplasm]

12. LalaDgluMdap (tripeptide) transport via diffusion (extracellular to periplasm)
   L-alanine-D-glutamate-meso-2,6-diaminoheptanedioate [extraorganism] <=> L-alanine-D-glutamate-meso-2,6-diaminoheptanedioate [periplasm]

13. 4-hydroxyphenylacetaldehyde transport via diffusion (extracellular to periplasm)
   4-Hydroxyphenylacetaldehyde [extraorganism] <=> 4-Hydroxyphenylacetaldehyde [periplasm]

14. 4-aminobutyrate transport via diffusion (extracellular to periplasm)
   4-Aminobutanoate [extraorganism] <=> 4-Aminobutanoate [periplasm]

15. Acetoacetate transport via diffusion (extracellular to periplasm)
   Acetoacetate [extraorganism] <=> Acetoacetate [periplasm]

16. N-acetyl-D-galactosamine 1-phosphate transport via diffusion (extracellular to periplasm)
   N-Acetyl-D-galactosamine 1-phosphate [extraorganism] <=> N-Acetyl-D-galactosamine 1-phosphate [periplasm]

17. N-acetyl-D-galactosamine transport via diffusion (extracellular to periplasm)
   N-Acetyl-D-galactosamine [extraorganism] <=> N-Acetyl-D-galactosamine [periplasm]

18. N-acetyl-D-glucosamine 1-phosphate transport via diffusion (extracellular to periplasm)
   N-Acetyl-D-glucosamine 1-phosphate [extraorganism] <=> N-Acetyl-D-glucosamine 1-phosphate [periplasm]

19. N-acetyl-D-mannosamine transport via diffusion (extracellular to periplasm)
   N-Acetyl-D-mannosamine [extraorganism] <=> N-Acetyl-D-mannosamine [periplasm]

20. Acetate transport via diffusion (extracellular to periplasm)
   Acetate [extraorganism] <=> Acetate [periplasm]

21. Adenine transport via diffusion (extracellular to periplasm)
   Adenine [extraorganism] <=> Adenine [periplasm]

22. Alpha-ketoglutarate transport via diffusion (extracellular to periplasm)
   2-Oxoglutarate [extraorganism] <=> 2-Oxoglutarate [periplasm]

23. D-alanyl-D-alanine (DalaDala) transport via diffusion (extracellular to periplasm)
   D-Alanyl-D-alanine [extraorganism] <=> D-Alanyl-D-alanine [periplasm]

24. L-alanine transport via diffusion (extracellular to periplasm)
   ala-L [extraorganism] <=> ala-L [periplasm]

25. Allantoin transport via diffusion (extracellular to periplasm)
   Allantoin [extraorganism] <=> Allantoin [periplasm]

26. L-arabinose transport via diffusion (extracellular to periplasm)
   arab-L [extraorganism] <=> arab-L [periplasm]

27. L-arginine transport via diffusion (extracellular to periplasm)
   arg-L [extraorganism] <=> arg-L [periplasm]

28. L-asparagine transport via diffusion (extracellular to periplasm)
   asn-L [extraorganism] <=> asn-L [periplasm]

29. Arsenite transport via diffusion (extracellular to periplasm)
   Arsenite [extraorganism] <=> Arsenite [periplasm]

30. L-aspartate transport via diffusion (extracellular to periplasm)
   asp-L [extraorganism] <=> asp-L [periplasm]

31. Beta-alanine transport via diffusion (extracellular to periplasm)
   ala-B [extraorganism] <=> ala-B [periplasm]

32. Butanesulfonate transport via diffusion (extracellular to periplasm)
   Butanesulfonate [extraorganism] <=> Butanesulfonate [periplasm]

33. Butyrate transport via diffusion (extracellular to periplasm)
   Butyrate (n-C4:0) [extraorganism] <=> Butyrate (n-C4:0) [periplasm]

34. Calcium (Ca+2) transport via diffusion (extracellular to periplasm), EC 3.6.3.8
   Calcium [extraorganism] <=> Calcium [periplasm]

35. L-Cysteinylglycine transport via diffusion (extracellular to periplasm)
   Cys Gly C5H10N2O3S [extraorganism] <=> Cys Gly C5H10N2O3S [periplasm]

36. Choline transport via diffusion (extracellular to periplasm)
   Choline C5H14NO [extraorganism] <=> Choline C5H14NO [periplasm]

37. Citrate transport via diffusion (extracellular to periplasm)
   Citrate [extraorganism] <=> Citrate [periplasm]

38. Chloride (Cl-1) transport via diffusion (extracellular to periplasm)
   Chloride [extraorganism] <=> Chloride [periplasm]

39. CO2 transport via diffusion (extracellular to periplasm)
   CO2 [extraorganism] <=> CO2 [periplasm]

40. Cobalt (Co+2) transport via diffusion (extracellular to periplasm)
   Co2+ [extraorganism] <=> Co2+ [periplasm]

41. L-carnitine transport via diffusion (extracellular to periplasm)
   L-Carnitine [extraorganism] <=> L-Carnitine [periplasm]

42. Copper (Cu+2) transport via diffusion (extracellular to periplasm)
   Copper [extraorganism] <=> Copper [periplasm]

43. Copper (Cu+1) transport via diffusion (extracellular to periplasm)
   Cu+ [extraorganism] <=> Cu+ [periplasm]

44. Cyanate transport via diffusion (extracellular to periplasm)
   Cyanate [extraorganism] <=> Cyanate [periplasm]

45. D-cysteine transport via diffusion (extracellular to periplasm)
   cys-D [extraorganism] <=> cys-D [periplasm]

46. L-cysteine transport via diffusion (extracellular to periplasm)
   cys-L [extraorganism] <=> cys-L [periplasm]

47. DAMP transport via diffusion (extracellular to periplasm)
   DAMP C10H12N5O6P [extraorganism] <=> DAMP C10H12N5O6P [periplasm]

48. 2-dehydro-3-deoxy-D-gluconate transport via diffusion (extracellular to periplasm)
   2-Dehydro-3-deoxy-D-gluconate [extraorganism] <=> 2-Dehydro-3-deoxy-D-gluconate [periplasm]

49. DGMP transport via diffusion (extracellular to periplasm)
   DGMP C10H12N5O7P [extraorganism] <=> DGMP C10H12N5O7P [periplasm]

50. Deoxyguanosine transport via diffusion (extracellular to periplasm)
   Deoxyguanosine [extraorganism] <=> Deoxyguanosine [periplasm]

51. Dihydroxyacetone transport via diffusion (extracellular to periplasm)
   Dihydroxyacetone [extraorganism] <=> Dihydroxyacetone [periplasm]

52. DIMP transport via diffusion (extracellular to periplasm)
   DIMP C10H12N4O7P [extraorganism] <=> DIMP C10H12N4O7P [periplasm]

53. Deoxyinosine transport via diffusion (extracellular to periplasm)
   Deoxyinosine [extraorganism] <=> Deoxyinosine [periplasm]

54. Dimethyl sulfoxide transport via diffusion (extracellular to periplasm)
   Dimethyl sulfoxide [extraorganism] <=> Dimethyl sulfoxide [periplasm]

55. Dimethyl sulfide transport via diffusion (extracellular to periplasm)
   Dimethyl sulfide [extraorganism] <=> Dimethyl sulfide [periplasm]

56. Dopamine transport via diffusion (extracellular to periplasm)
   Dopamine [extraorganism] <=> Dopamine [periplasm]

57. DTMP transport via diffusion (extracellular to periplasm)
   DTMP C10H13N2O8P [extraorganism] <=> DTMP C10H13N2O8P [periplasm]

58. D-lactate transport via diffusion (extracellular to periplasm)
   lac-D [extraorganism] <=> lac-D [periplasm]

59. Ethanol transport via diffusion (extracellular to periplasm)
   Ethanol [extraorganism] <=> Ethanol [periplasm]

60. Fructose 6-phosphate transport via diffusion (extracellular to periplasm)
   D-Fructose 6-phosphate [extraorganism] <=> D-Fructose 6-phosphate [periplasm]

61. Formaldehyde transport via diffusion (extracellular to periplasm)
   Formaldehyde [extraorganism] <=> Formaldehyde [periplasm]

62. Fructoselysine transporter via diffusion (extracellular)
   Fructoselysine [extraorganism] <=> Fructoselysine [periplasm]

63. D-fructose transport via diffusion (extracellular to periplasm)
   D-Fructose [extraorganism] <=> D-Fructose [periplasm]

64. L-fucose transport via diffusion (extracellular to periplasm)
   fuc-L [extraorganism] <=> fuc-L [periplasm]

65. Glycerophoglycerol transport via diffusion (extracellular to periplasm)
   Glycerophosphoglycerol [extraorganism] <=> Glycerophosphoglycerol [periplasm]

66. Glycero-3-phospho-1-inositol transport via diffusion (extracellular to periplasm)
   Sn-Glycero-3-phospho-1-inositol [extraorganism] <=> Sn-Glycero-3-phospho-1-inositol [periplasm]

67. D-galactose 1-phosphate transport via diffusion (extracellular to periplasm)
   Alpha-D-Galactose 1-phosphate [extraorganism] <=> Alpha-D-Galactose 1-phosphate [periplasm]

68. Beta D-galactose transport via diffusion (extracellular to periplasm)
   gal-bD [extraorganism] <=> gal-bD [periplasm]

69. D-galactonate transport via diffusion (extracellular to periplasm)
   galctn-D [extraorganism] <=> galctn-D [periplasm]

70. D-galactarte transport via diffusion (extracellular to periplasm)
   galct-D [extraorganism] <=> galct-D [periplasm]

71. D-galacturonate transport via diffusion (extracellular to periplasm)
   D-Galacturonate [extraorganism] <=> D-Galacturonate [periplasm]

72. D-glucosamine 6-phosphate transport via diffusion (extracellular to periplasm)
   D-Glucosamine 6-phosphate [extraorganism] <=> D-Glucosamine 6-phosphate [periplasm]

73. Gamma-butyrobetaine transport via diffusion (extracellular to periplasm)
   Gamma-butyrobetaine [extraorganism] <=> Gamma-butyrobetaine [periplasm]

74. GDP transport via diffusion (extracellular to periplasm)
   GDP C10H12N5O11P2 [extraorganism] <=> GDP C10H12N5O11P2 [periplasm]

75. D-gluconate transport via diffusion (extracellular to periplasm)
   D-Gluconate [extraorganism] <=> D-Gluconate [periplasm]

76. D-glucuronate 1-phosphate transport via diffusion (extracellular to periplasm)
   D-Glucuronate 1-phosphate [extraorganism] <=> D-Glucuronate 1-phosphate [periplasm]

77. D-glucuronat transport via diffusion (extracellular to periplasm)
   D-Glucuronate [extraorganism] <=> D-Glucuronate [periplasm]

78. Glucose transport via diffusion (extracellular to periplasm)
   glc-D [extraorganism] <=> glc-D [periplasm]

79. L-glutamine transport via diffusion (extracellular to periplasm)
   gln-L [extraorganism] <=> gln-L [periplasm]

80. L-glutamate transport via diffusion (extracellular to periplasm)
   glu-L [extraorganism] <=> glu-L [periplasm]

81. Glyceraldehyde transport via diffusion (extracellular to periplasm)
   D-Glyceraldehyde [extraorganism] <=> D-Glyceraldehyde [periplasm]

82. Glycine betaine transport via diffusion (extracellular to periplasm)
   Glycine betaine [extraorganism] <=> Glycine betaine [periplasm]

83. Glycerol-2-phosphate transport via diffusion (extracellular to periplasm)
   Glycerol 2-phosphate [extraorganism] <=> Glycerol 2-phosphate [periplasm]

84. Glycerol-3-phosphate transport via diffusion (extracellular to periplasm)
   Glycerol 3-phosphate [extraorganism] <=> Glycerol 3-phosphate [periplasm]

85. D-glycerate transport via diffusion (extracellular to periplasm)
   (R)-Glycerate [extraorganism] <=> (R)-Glycerate [periplasm]

86. Glycerol transport via diffusion (extracellular to periplasm)
   Glycerol [extraorganism] <=> Glycerol [periplasm]

87. Guanosine transport via diffusion (extracellular to periplasm)
   Guanosine [extraorganism] <=> Guanosine [periplasm]

88. GTP transport via diffusion (extracellular to periplasm)
   GTP C10H12N5O14P3 [extraorganism] <=> GTP C10H12N5O14P3 [periplasm]

89. Hydrogen peroxide transport via diffusion (external)
   Hydrogen peroxide [extraorganism] <=> Hydrogen peroxide [periplasm]

90. H2O transport via diffusion (extracellular to periplasm)
   H2O [extraorganism] <=> H2O [periplasm]

91. 3-hydroxycinnamic acid transport via diffusion (extracellular to periplasm)
   3-hydroxycinnamic acid [extraorganism] <=> 3-hydroxycinnamic acid [periplasm]

92. Mercury (Hg+2) transport via diffusion (extracellular to periplasm)
   Mercury charged 2 Hg [extraorganism] <=> Mercury charged 2 Hg [periplasm]

93. L-homoserine transport via diffusion (extracellular to periplasm)
   hom-L [extraorganism] <=> hom-L [periplasm]

94. Hypoxanthine transport via diffusion (extracellular to periplasm)
   Hypoxanthine [extraorganism] <=> Hypoxanthine [periplasm]

95. Proton transport via diffusion (extracellular to periplasm)
   H+ [extraorganism] <=> H+ [periplasm]

96. L-idonate transport via diffusion (extracellular to periplasm)
   idon-L [extraorganism] <=> idon-L [periplasm]

97. L-isoleucine transport via diffusion (extracellular to periplasm)
   ile-L [extraorganism] <=> ile-L [periplasm]

98. IMP transport via diffusion (extracellular to periplasm)
   IMP C10H11N4O8P [extraorganism] <=> IMP C10H11N4O8P [periplasm]

99. Indole transport via diffusion (extracellular to periplasm)
   Indole [extraorganism] <=> Indole [periplasm]

100. Inositol transport via diffusion (extracellular to periplasm)
   Myo-Inositol [extraorganism] <=> Myo-Inositol [periplasm]

101. Potassium transport via diffusion (extracellular to periplasm)
   Potassium [extraorganism] <=> Potassium [periplasm]

102. L-leucine transport via diffusion (extracellular to periplasm)
   leu-L [extraorganism] <=> leu-L [periplasm]

103. L-Lyxose transport via diffusion (extracellular to periplasm)
   lyx-L [extraorganism] <=> lyx-L [periplasm]

104. Malate transport via diffusion (extracellular to periplasm)
   mal-L [extraorganism] <=> mal-L [periplasm]

105. Mannose 6-phosphate transport via diffusion (extracellular to periplasm)
   D-Mannose 6-phosphate [extraorganism] <=> D-Mannose 6-phosphate [periplasm]

106. 2-O-alpha-mannosyl-D-glycerate transport via diffusion (extracellular to periplasm)
   2(alpha-D-Mannosyl)-D-glycerate [extraorganism] <=> 2(alpha-D-Mannosyl)-D-glycerate [periplasm]

107. Melibiose transport via diffusion (extracellular to periplasm)
   Melibiose C12H22O11 [extraorganism] <=> Melibiose C12H22O11 [periplasm]

108. D-methionine transport via diffusion (extracellular to periplasm)
   met-D [extraorganism] <=> met-D [periplasm]

109. L-methionine S-oxide diffusion (extracellular)
   metsox-S-L [extraorganism] <=> metsox-S-L [periplasm]

110. L-methionine R-oxide diffusion (extracellular)
   metsox-R-L [extraorganism] <=> metsox-R-L [periplasm]

111. Magnesium (Mg+2) transport via diffusion (extracellular to periplasm)
   Magnesium [extraorganism] <=> Magnesium [periplasm]

112. S-methyl-L-methionine transport via diffusion (extracellular to periplasm)
   S-Methyl-L-methionine [extraorganism] <=> S-Methyl-L-methionine [periplasm]

113. Mannitol transport via diffusion (extracellular to periplasm)
   D-Mannitol [extraorganism] <=> D-Mannitol [periplasm]

114. Manganese (Mn+2) transport via diffusion (extracellular to periplasm)
   Manganese [extraorganism] <=> Manganese [periplasm]

115. Molybdate transport via diffusion (extracellular to periplasm)
   Molybdate [extraorganism] <=> Molybdate [periplasm]

116. Methanesulfonate transport via diffusion (extracellular to periplasm)
   Methanesulfonate [extraorganism] <=> Methanesulfonate [periplasm]

117. Nitrious oxide transport via diffusion (extracellular to periplasm)
   Nitrous oxide [extraorganism] <=> Nitrous oxide [periplasm]

118. Nicotinic acid transport via diffusion (extracellular to periplasm)
   Nicotinate [extraorganism] <=> Nicotinate [periplasm]

119. Ammonia transport via diffusion (extracellular to periplasm)
   Ammonium [extraorganism] <=> Ammonium [periplasm]

120. Nickel transport via diffusion (extracellular to periplasm)
   Nickel [extraorganism] <=> Nickel [periplasm]

121. Nitrite transport via diffusion (extracellular to periplasm)
   Nitrite [extraorganism] <=> Nitrite [periplasm]

122. Oxygen transport via diffusion (extracellular to periplasm)
   O2 [extraorganism] <=> O2 [periplasm]

123. Orotate transport via diffusion (extracellular to periplasm)
   Orotate C5H3N2O4 [extraorganism] <=> Orotate C5H3N2O4 [periplasm]

124. Phenethylacetaldehyde transport via diffusion (extracellular to periplasm)
   Phenylacetaldehyde [extraorganism] <=> Phenylacetaldehyde [periplasm]

125. Phenethylamine transport via diffusion (extracellular to periplasm)
   Phenethylamine [extraorganism] <=> Phenethylamine [periplasm]

126. Phosphate transport via diffusion (extracellular to periplasm)
   Phosphate [extraorganism] <=> Phosphate [periplasm]

127. Pantothenate transport via diffusion (extracellular to periplasm)
   (R)-Pantothenate [extraorganism] <=> (R)-Pantothenate [periplasm]

128. Propanal transport via diffusion (extracellular to periplasm)
   Propanal [extraorganism] <=> Propanal [periplasm]

129. Propionate transport via diffusion
   Propionate (n-C3:0) [extraorganism] <=> Propionate (n-C3:0) [periplasm]

130. Psicoselysine transporter via diffusion (extracellular)
   Psicoselysine [extraorganism] <=> Psicoselysine [periplasm]

131. Pyruvate transport via diffusion (extracellular to periplasm)
   Pyruvate [extraorganism] <=> Pyruvate [periplasm]

132. Ribose transport via diffusion (extracellular to periplasm)
   rib-D [extraorganism] <=> rib-D [periplasm]

133. L-serine transport via diffusion (extracellular to periplasm)
   ser-L [extraorganism] <=> ser-L [periplasm]

134. Sulfite transport via diffusion (extracellular to periplasm)
   Sulfite [extraorganism] <=> Sulfite [periplasm]

135. Succinate transport via diffusion (extracellular to periplasm)
   Succinate [extraorganism] <=> Succinate [periplasm]

136. Sucrose transport transport via diffusion (extracellular to periplasm)
   Sucrose C12H22O11 [extraorganism] <=> Sucrose C12H22O11 [periplasm]

137. Sulfoaceate transport via diffusion (extracellular to periplasm)
   Sulfoacetate [extraorganism] <=> Sulfoacetate [periplasm]

138. Taurine transport via diffusion (extracellular to periplasm)
   Taurine C2H7NO3S [extraorganism] <=> Taurine C2H7NO3S [periplasm]

139. Thiocyanate transport via diffusion (extracellular to periplasm)
   Thiocyanate [extraorganism] <=> Thiocyanate [periplasm]

140. Phospho-L-threonine transport via diffusion (extracellular to periplasm)
   L-Threonine O-3-phosphate [extraorganism] <=> L-Threonine O-3-phosphate [periplasm]

141. Trimethylamine N-oxide transport via diffusion (extracellular to periplasm)
   Trimethylamine N-oxide [extraorganism] <=> Trimethylamine N-oxide [periplasm]

142. Trimethylamine transport via diffusion (extracellular to periplasm)
   Trimethylamine [extraorganism] <=> Trimethylamine [periplasm]

143. Trehalose transport via diffusion (extracellular to periplasm)
   Trehalose [extraorganism] <=> Trehalose [periplasm]

144. Tyramine transport via diffusion (extracellular to periplasm)
   Tyramine [extraorganism] <=> Tyramine [periplasm]

145. Phopho-L-tyrosine transport via diffusion (extracellular to periplasm)
   Phosphotyrosine [extraorganism] <=> Phosphotyrosine [periplasm]

146. UDP-N-acetyl-D-glucosamine transport via diffusion (extracellular to periplasm)
   UDP-N-acetyl-D-glucosamine [extraorganism] <=> UDP-N-acetyl-D-glucosamine [periplasm]

147. UDP-N-acetyl-D-galactosamine transport via diffusion (extracellular to periplasm)
   UDP-N-acetyl-D-galactosamine [extraorganism] <=> UDP-N-acetyl-D-galactosamine [periplasm]

148. UDPgalactose transport via diffusion (extracellular to periplasm)
   UDPgalactose [extraorganism] <=> UDPgalactose [periplasm]

149. UMP transport via diffusion (extracellular to periplasm)
   UMP C9H11N2O9P [extraorganism] <=> UMP C9H11N2O9P [periplasm]

150. Uracil transport via diffusion (extracellular to periplasm)
   Uracil [extraorganism] <=> Uracil [periplasm]

151. L-valine transport via diffusion (extracellular to periplasm)
   val-L [extraorganism] <=> val-L [periplasm]

152. L-xylulose transport via diffusion (extracellular to periplasm)
   xylu-L [extraorganism] <=> xylu-L [periplasm]

153. D-xylose transport via diffusion (extracellular to periplasm)
   xyl-D [extraorganism] <=> xyl-D [periplasm]

154. Zinc (Zn+2) transport via diffusion (extracellular to periplasm)
   Zinc [extraorganism] <=> Zinc [periplasm]

Subsystem: Transport, Outer Membrane Porin